SRR9206399.asm1 (Gibbons-Lab/2021_microbiome_course_data): Cofactor and Prosthetic Group Biosynthesis
Organism: an organism or community that the file does not name
129 reactions and 107 genes.
The model file names no subsystems; reactions are grouped by the subsystem or pathway that their identifiers have in BiGG, VMH, KEGG or MetaCyc, so a group may be only a fragment of its pathway.

1. 4-amino-4-deoxychorismate synthase, EC 2.6.1.85
   Chorismate + L-Glutamine => 4-amino-4-deoxychorismate + L-Glutamate  (cytosol)
   Genes: k141_53_86 or k141_53_87 or k141_57_176 or (k141_53_86 and k141_53_87) or (k141_53_86 and k141_57_176)

2. 4-aminobenzoate synthase, EC 4.1.3.38
   4-amino-4-deoxychorismate => 4-Aminobenzoate + H+ + Pyruvate  (cytosol)
   Genes: k141_10_91 or k141_53_86 or k141_57_175 or k141_57_176

3. Dihydropteroate synthase, EC 2.5.1.15
   4-Aminobenzoate + 6-hydroxymethyl-dihydropterin pyrophosphate => Dihydropteroate + Diphosphate  (cytosol)
   Genes: k141_30_156

4. Dihydrofolate synthase, EC 6.3.2.12, 6.3.2.17
   ATP + Dihydropteroate + L-Glutamate => ADP + 7,8-Dihydrofolate + H+ + Phosphate  (cytosol)
   Genes: k141_40_35

5. Dihydrofolate reductase, EC 1.5.1.3
   7,8-Dihydrofolate + H+ + NADPH <=> NADP+ + 5,6,7,8-Tetrahydrofolate  (cytosol)
   Genes: k141_14_105 or k141_14_106 or k141_30_295

6. 1-deoxy-D-xylulose 5-phosphate synthase, EC 2.2.1.7
   Glyceraldehyde 3-phosphate + H+ + Pyruvate => CO2 + 1-deoxy-D-xylulose 5-phosphate  (cytosol)
   Genes: k141_31_115 or k141_55_56

7. 1-deoxy-D-xylulose reductoisomerase, EC 1.1.1.267
   1-deoxy-D-xylulose 5-phosphate + H+ + NADPH => 2-C-methyl-D-erythritol 4-phosphate + NADP+  (cytosol)
   Genes: k141_14_19

8. 2-C-methyl-D-erythritol 4-phosphate cytidylyltransferase, EC 2.7.7.60
   2-C-methyl-D-erythritol 4-phosphate + CTP + H+ => 4-(cytidine 5'-diphospho)-2-C-methyl-D-erythritol + Diphosphate  (cytosol)
   Genes: k141_55_223 or k141_55_259

9. 4-(cytidine 5'-diphospho)-2-C-methyl-D-erythritol kinase, EC 2.7.1.148
   4-(cytidine 5'-diphospho)-2-C-methyl-D-erythritol + ATP => 2-phospho-4-(cytidine 5'-diphospho)-2-C-methyl-D-erythritol + ADP + H+  (cytosol)
   Genes: k141_53_234

10. 2-C-methyl-D-erythritol 2,4-cyclodiphosphate synthase, EC 4.6.1.12
   2-phospho-4-(cytidine 5'-diphospho)-2-C-methyl-D-erythritol => 2-C-methyl-D-erythritol 2,4-cyclodiphosphate + CMP  (cytosol)
   Genes: k141_55_259

11. 2C-methyl-D-erythritol 2,4 cyclodiphosphate dehydratase
   2-C-methyl-D-erythritol 2,4-cyclodiphosphate + NADH => 1-hydroxy-2-methyl-2-(E)-butenyl 4-diphosphate + H2O + NAD+  (cytosol)
   Genes: k141_80_78

12. 1-hydroxy-2-methyl-2-(E)-butenyl 4-diphosphate reductase (dmpp), EC 1.17.1.2
   1-hydroxy-2-methyl-2-(E)-butenyl 4-diphosphate + H+ + NADH => Dimethylallyl diphosphate + H2O + NAD+  (cytosol)
   Genes: k141_50_32

13. Dimethylallyltranstransferase, EC 2.5.1.1
   Dimethylallyl diphosphate + Isopentenyl diphosphate => Geranyl diphosphate + Diphosphate  (cytosol)
   Genes: k141_14_124 or k141_44_10

14. Geranyltranstransferase, EC 2.5.1.10
   Geranyl diphosphate + Isopentenyl diphosphate => Farnesyl diphosphate + Diphosphate  (cytosol)
   Genes: k141_14_124 or k141_30_233 or k141_44_10

15. Octaprenyl pyrophosphate synthase, EC 2.5.1.90
   Farnesyl diphosphate + 5 Isopentenyl diphosphate => All-trans-Octaprenyl diphosphate + 5 Diphosphate  (cytosol)
   Genes: k141_44_10

16. 1,4-dihydroxy-2-naphthoate octaprenyltransferase, EC 2.5.1.74
   1,4-Dihydroxy-2-naphthoate + H+ + All-trans-Octaprenyl diphosphate => 2-Demethylmenaquinol 8 + CO2 + Diphosphate  (cytosol)
   Genes: k141_14_9

17. S-adenosylmethione:2-demthylmenaquinole methyltransferase (menaquinone 8), EC 2.1.1.163
   2-Demethylmenaquinol 8 + S-Adenosyl-L-methionine => S-Adenosyl-L-homocysteine + H+ + Menaquinol 8  (cytosol)
   Genes: k141_13_132

18. Undecaprenyl diphosphate synthase, EC 2.5.1.31
   Farnesyl diphosphate + 8 Isopentenyl diphosphate + H+ => 8 Diphosphate + Undecaprenyl diphosphate  (cytosol)
   Genes: k141_30_233 or (k141_30_233 and k141_44_10)

19. 1-hydroxy-2-methyl-2-(E)-butenyl 4-diphosphate reductase (ipdp), EC 1.17.1.2
   1-hydroxy-2-methyl-2-(E)-butenyl 4-diphosphate + H+ + NADH => H2O + Isopentenyl diphosphate + NAD+  (cytosol)
   Genes: k141_50_32

20. Pyridoxine 5'-phosphate synthase
   1-deoxy-D-xylulose 5-phosphate + NAD+ + O-Phospho-4-hydroxy-L-threonine => CO2 + 2 H2O + H+ + NADH + Pyridoxine 5'-phosphate + Phosphate  (cytosol)
   Genes: k141_50_69 or (k141_50_69 and k141_55_228)

21. Pyridoxine 5'-phosphate oxidase, EC 1.4.3.5
   O2 + Pyridoxine 5'-phosphate => Hydrogen peroxide + Pyridoxal 5'-phosphate  (cytosol)
   Genes: k141_91_158

22. D-alanine transaminase
   D-Alanine + Pyridoxal 5'-phosphate => Pyridoxamine 5'-phosphate + Pyruvate  (cytosol)
   Genes: k141_53_346

23. Pyridoxamine 5'-phosphate oxidase, EC 1.4.3.5
   H2O + O2 + Pyridoxamine 5'-phosphate => Hydrogen peroxide + Ammonium + Pyridoxal 5'-phosphate  (cytosol)
   Genes: k141_91_158

24. Alanine transaminase
   L-Alanine + Pyridoxal 5'-phosphate => Pyridoxamine 5'-phosphate + Pyruvate  (cytosol)
   Genes: k141_53_346

25. Pyridoxal 5-phosphate phosphatase, EC 3.1.3.74
   H2O + Pyridoxal 5'-phosphate => Phosphate + Pyridoxal  (cytosol)
   Genes: k141_79_37

26. Pyridoxine 5-phosphate phosphatase, EC 3.1.3.74
   H2O + Pyridoxine 5'-phosphate => Phosphate + Pyridoxine  (cytosol)
   Genes: k141_79_37

27. Pyridoxine kinase, EC 2.7.1.35
   ATP + Pyridoxine => ADP + H+ + Pyridoxine 5'-phosphate  (cytosol)
   Genes: k141_20_83

28. Thiazole phosphate synthesis
   ATP + L-Cysteine + 1-deoxy-D-xylulose 5-phosphate + L-Tyrosine => 4-Hydroxy-benzyl alcohol + 4-Methyl-5-(2-phosphoethyl)-thiazole + L-Alanine + AMP + CO2 + H2O + H+ + Diphosphate  (cytosol)
   Genes: k141_47_21 or k141_49_61 or k141_53_259 or k141_53_262 or (k141_49_61 and k141_53_259) or (k141_53_259 and k141_53_260 and k141_53_262) or (k141_53_259 and k141_53_260 and k141_53_262 and k141_53_264)

29. Thiamine-phosphate diphosphorylase, EC 2.5.1.3
   2-Methyl-4-amino-5-hydroxymethylpyrimidine diphosphate + 4-Methyl-5-(2-phosphoethyl)-thiazole + H+ => Diphosphate + Thiamin monophosphate  (cytosol)
   Genes: k141_53_263 or k141_57_149

30. Thiamine-phosphate kinase, EC 2.7.4.16
   ATP + Thiamin monophosphate => ADP + Thiamine diphosphate  (cytosol)
   Genes: k141_63_73

31. 2-oxoglutarate decarboxylase, EC 4.1.1.71
   2-Oxoglutarate + H+ + Thiamine diphosphate => CO2 + Succinate semialdehyde-thiamin diphosphate anion  (cytosol)
   Genes: k141_79_39

32. 2-succinyl-6-hydroxy-2,4-cyclohexadiene 1-carboxylate synthase
   Isochorismate + Succinate semialdehyde-thiamin diphosphate anion => 2-Succinyl-6-hydroxy-2,4-cyclohexadiene-1-carboxylate + Pyruvate + Thiamine diphosphate  (cytosol)
   Genes: k141_79_39

33. O-succinylbenzoate-CoA synthase, EC 4.2.1.113
   2-Succinyl-6-hydroxy-2,4-cyclohexadiene-1-carboxylate => H2O + O-Succinylbenzoate  (cytosol)

34. O-succinylbenzoate-CoA ligase, EC 6.2.1.26
   ATP + CoA + O-Succinylbenzoate => AMP + Diphosphate + O-Succinylbenzoyl-CoA  (cytosol)
   Genes: k141_16_334

35. 1,4-dihydroxy-2-napthoyl-CoA synthase
   H+ + O-Succinylbenzoyl-CoA => 1,4-dihydroxy-2-napthoyl-CoA + H2O  (cytosol)
   Genes: k141_79_40

36. 1,4-dihydroxy-2-napthoyl-CoA thioesterase
   1,4-dihydroxy-2-napthoyl-CoA + H2O => CoA + 1,4-Dihydroxy-2-naphthoate + H+  (cytosol)
   Genes: k141_79_37

37. Naphthoate synthase, EC 4.1.3.36
   O-Succinylbenzoyl-CoA => CoA + 1,4-Dihydroxy-2-naphthoate  (cytosol)
   Genes: k141_79_40

38. Thiamin pyrophosphatase, EC 3.6.1.-, 3.6.1.15
   H2O + Thiamine diphosphate => H+ + Phosphate + Thiamin monophosphate  (cytosol)
   Genes: k141_44_149

39. 8-amino-7-oxononanoate synthase, EC 2.3.1.47
   L-Alanine + H+ + Pimeloyl-CoA <=> 8-Amino-7-oxononanoate + CO2 + CoA  (cytosol)
   Genes: k141_31_150 or k141_31_67 or k141_57_30

40. Adenosylmethionine-8-amino-7-oxononanoate transaminase, EC 2.6.1.62
   8-Amino-7-oxononanoate + S-Adenosyl-L-methionine <=> S-Adenosyl-4-methylthio-2-oxobutanoate + 7,8-Diaminononanoate  (cytosol)
   Genes: k141_31_68

41. Dethiobiotin synthase, EC 6.3.3.3
   ATP + CO2 + 7,8-Diaminononanoate => ADP + Dethiobiotin + 3 H+ + Phosphate  (cytosol)
   Genes: k141_31_64

42. Biotin synthase (ala-L producing)
   L-Cysteine + Dethiobiotin <=> L-Alanine + Biotin + 2 H+  (cytosol)
   Genes: k141_31_68

43. Biotin synthase, EC 2.8.1.6
   Dethiobiotin + 2 Sulfur <=> Biotin + Hydrogen sulfide  (cytosol)
   Genes: k141_31_68 or k141_47_22

44. Biotin synthase, EC 2.8.1.6
   S-Adenosyl-L-methionine + Dethiobiotin + Sulfur => Biotin + 5'-Deoxyadenosine + H+ + L-Methionine  (cytosol)
   Genes: k141_31_68

45. 5'-deoxyadenosine nuclosidase
   5'-Deoxyadenosine + H2O => 5'-deoxyribose + Adenine  (cytosol)

46. DTBTST
   2 S-Adenosyl-L-methionine + Dethiobiotin + Sulfur => Biotin + 2 5'-Deoxyadenosine + 2 L-Methionine  (cytosol)
   Genes: k141_31_68

47. Glutamyl-tRNA synthetase, EC 6.1.1.17, 6.1.1.24
   ATP + L-Glutamate + TRNA (Glu) => AMP + L-Glutamyl-tRNA(Glu) + Diphosphate  (cytosol)
   Genes: k141_17_9 or k141_40_45

48. Glutamyl-tRNA reductase, EC 1.2.1.70
   L-Glutamyl-tRNA(Glu) + H+ + NADPH => L-Glutamate 1-semialdehyde + NADP+ + TRNA (Glu)  (cytosol)

49. Glutamate-1-semialdehyde aminotransferase, EC 5.4.3.8
   L-Glutamate 1-semialdehyde <=> 5-Amino-4-oxopentanoate  (cytosol)

50. Porphobilinogen synthase, EC 4.2.1.24
   2 5-Amino-4-oxopentanoate => 2 H2O + H+ + Porphobilinogen  (cytosol)

51. O-Phospho-4-hydroxy-L-threonine:2-oxoglutarate aminotransferase, EC 2.6.1.52
   L-Glutamate + 2-Oxo-3-hydroxy-4-phosphobutanoate <=> 2-Oxoglutarate + O-Phospho-4-hydroxy-L-threonine  (cytosol)
   Genes: k141_78_281

52. 2-succinyl-5-enolpyruvyl-6-hydroxy-3-cyclohexene-1-carboxylate synthase, EC 2.2.1.9
   2-Oxoglutarate + H+ + Isochorismate => 2-succinyl-5-enolpyruvyl-6-hydroxy-3-cyclohexene-1-carboxylate + CO2  (cytosol)
   Genes: k141_79_39

53. 2-succinyl-6-hydroxy-2,4-cyclohexadiene 1-carboxylate synthase, EC 4.2.99.20
   2-succinyl-5-enolpyruvyl-6-hydroxy-3-cyclohexene-1-carboxylate => 2-Succinyl-6-hydroxy-2,4-cyclohexadiene-1-carboxylate + Pyruvate  (cytosol)
   Genes: k141_79_39

54. 4-Hydroxy-L-threonine synthase, EC 4.2.3.1
   H2O + O-Phospho-4-hydroxy-L-threonine => 4-Hydroxy-L-threonine + Phosphate  (cytosol)
   Genes: k141_72_8

55. 4-Hydroxy-L-threonine kinase, EC 2.7.1
   4-Hydroxy-L-threonine + ATP => ADP + H+ + O-Phospho-4-hydroxy-L-threonine  (cytosol)

56. Adenosyl cobinamide kinase, EC 2.7.1.156
   Adenosyl cobinamide + ATP => Adenosyl cobinamide phosphate + ADP + H+  (cytosol)
   Genes: k141_14_171

57. 4-amino-2-methyl-5-phosphomethylpyrimidine synthetase
   5-amino-1-(5-phospho-D-ribosyl)imidazole + H2O + NAD+ => 4-Amino-2-methyl-5-phosphomethylpyrimidine + 2 Formate + 3 H+ + NADH  (cytosol)
   Genes: k141_53_261

58. Phosphomethylpyrimidine kinase, EC 2.7.4.7
   4-Amino-2-methyl-5-phosphomethylpyrimidine + ATP => 2-Methyl-4-amino-5-hydroxymethylpyrimidine diphosphate + ADP  (cytosol)
   Genes: k141_20_83 or k141_57_149

59. Aspartate 1-decarboxylase, EC 4.1.1.11, 4.1.1.15
   L-Aspartate + H+ => Beta-Alanine + CO2  (cytosol)
   Genes: k141_13_79 or k141_56_2

60. Pantothenate synthase, EC 6.3.2.1
   Beta-Alanine + ATP + (R)-Pantoate => AMP + H+ + (R)-Pantothenate + Diphosphate  (cytosol)
   Genes: k141_13_80

61. Pantothenate kinase, EC 2.7.1.33
   ATP + (R)-Pantothenate => D-4'-Phosphopantothenate + ADP + H+  (cytosol)

62. Phosphopantothenate-cysteine ligase, EC 6.3.2.5
   D-4'-Phosphopantothenate + CTP + L-Cysteine => N-((R)-4-Phosphopantothenoyl)-L-cysteine + CMP + H+ + Diphosphate  (cytosol)
   Genes: k141_31_159

63. Phosphopantothenoylcysteine decarboxylase, EC 4.1.1.36
   N-((R)-4-Phosphopantothenoyl)-L-cysteine + H+ => CO2 + Pantetheine 4'-phosphate  (cytosol)
   Genes: k141_31_159

64. Pantetheine-phosphate adenylyltransferase, EC 2.7.7.3
   ATP + H+ + Pantetheine 4'-phosphate => Dephospho-CoA + Diphosphate  (cytosol)
   Genes: k141_16_126

65. Dephospho-CoA kinase, EC 2.7.1.24
   ATP + Dephospho-CoA => ADP + CoA + H+  (cytosol)
   Genes: k141_69_27

66. L-aspartate oxidase
   L-Aspartate + Ubiquinone-8 => H+ + Iminoaspartate + Ubiquinol-8  (cytosol)
   Genes: k141_44_99

67. Quinolinate synthase, EC 2.5.1.72
   Dihydroxyacetone phosphate + Iminoaspartate => 2 H2O + Phosphate + Quinolinate  (cytosol)
   Genes: k141_44_137

68. Nicotinate-nucleotide diphosphorylase (carboxylating), EC 2.4.2.19
   2 H+ + 5-Phospho-alpha-D-ribose 1-diphosphate + Quinolinate => CO2 + Nicotinate D-ribonucleotide + Diphosphate  (cytosol)
   Genes: k141_18_20

69. L-aspartate oxidase
   L-Aspartate + Menaquinone 8 => H+ + Iminoaspartate + Menaquinol 8  (cytosol)
   Genes: k141_44_99

70. L-aspartate oxidase, EC 1.5.99
   L-Aspartate + Fumarate => H+ + Iminoaspartate + Succinate  (cytosol)
   Genes: k141_44_99

71. L-aspartate oxidase, EC 1.4.3.16
   L-Aspartate + O2 => Hydrogen peroxide + H+ + Iminoaspartate  (cytosol)
   Genes: k141_44_99

72. 6-carboxyhexanoate-CoA ligase, EC 6.2.1.14
   ATP + CoA + Pimelate => AMP + Pimeloyl-CoA + Diphosphate  (cytosol)

73. 3,4-Dihydroxy-2-butanone-4-phosphate synthase, EC 4.1.99.12
   D-Ribulose 5-phosphate => 3,4-dihydroxy-2-butanone 4-phosphate + Formate  (cytosol)
   Genes: k141_51_7

74. Riboflavin synthase, EC 2.5.1.78, 2.5.1.9
   4-(1-D-Ribitylamino)-5-aminouracil + 3,4-dihydroxy-2-butanone 4-phosphate => 6,7-Dimethyl-8-(1-D-ribityl)lumazine + 2 H2O + Phosphate  (cytosol)
   Genes: k141_13_101 or k141_40_51 or (k141_13_101 and k141_40_51)

75. Riboflavin synthase, EC 2.5.1.9
   2 6,7-Dimethyl-8-(1-D-ribityl)lumazine => 4-(1-D-Ribitylamino)-5-aminouracil + Riboflavin C17H20N4O6  (cytosol)
   Genes: k141_13_101 or k141_40_51 or (k141_13_101 and k141_40_51)

76. Riboflavin kinase, EC 2.7.1.26
   ATP + Riboflavin C17H20N4O6 => ADP + FMN C17H19N4O9P + H+  (cytosol)
   Genes: k141_80_93

77. FMN adenylyltransferase, EC 2.7.7.2
   ATP + FMN C17H19N4O9P + H+ => FAD + Diphosphate  (cytosol)
   Genes: k141_80_93

78. FMN reductase, EC 1.5.1.-, 1.5.1.38, 1.5.1.39
   FMN C17H19N4O9P + H+ + NADPH => Reduced FMN + NADP+  (cytosol)
   Genes: k141_31_110 or k141_53_71

79. 2 3 dihydroxybenzoylserine hydrolase
   2,3-dihydroxybenzoylserine + H2O => 2,3-Dihydroxybenzoate + L-Serine  (cytosol)

80. 2,3-dihydro-2,3-dihydroxybenzoate dehydrogenase, EC 1.3.1.28
   2,3-Dihydro-2,3-dihydroxybenzoate + NAD+ <=> 2,3-Dihydroxybenzoate + H+ + NADH  (cytosol)
   Genes: k141_30_295

81. 1-Deoxy-D-xylulose kinase, EC 2.7.1
   ATP + 1-deoxy-D-xylulose => ADP + 1-deoxy-D-xylulose 5-phosphate + H+  (cytosol)
   Genes: k141_48_9 or k141_57_147

82. Erythrose 4-phosphate dehydrogenase, EC 1.2.1.72
   D-Erythrose 4-phosphate + H2O + NAD+ <=> 4-Phospho-D-erythronate + 2 H+ + NADH  (cytosol)
   Genes: k141_13_91

83. Erythronate 4-phosphate (4per) dehydrogenase, EC 1.1.1.290
   4-Phospho-D-erythronate + NAD+ <=> H+ + NADH + 2-Oxo-3-hydroxy-4-phosphobutanoate  (cytosol)
   Genes: k141_18_31 or k141_49_119

84. GDP diphosphokinase, EC 2.7.6.5
   ATP + GDP => AMP + H+ + Guanosine 3',5'-bis(diphosphate)  (cytosol)
   Genes: k141_53_299 or k141_55_128

85. Guanosine-3',5'-bis(diphosphate) 3'-diphosphatase, EC 3.1.7.2
   H2O + Guanosine 3',5'-bis(diphosphate) => GDP + Diphosphate  (cytosol)
   Genes: k141_50_38 or k141_55_128

86. Glutathione oxidoreductase, EC 1.8.1.7
   Oxidized glutathione + H+ + NADPH <=> 2 Reduced glutathione + NADP+  (cytosol)
   Genes: k141_77_57 or k141_80_52

87. Formaldehyde glutathione ligase (spontaneous), EC 4.4.1.22
   Formaldehyde + Reduced glutathione <=> Hydroxymethylglutathione  (cytosol)
   Genes: none (spontaneous)

88. Formaldehyde dehydrogenase, EC 1.1.1.284
   Hydroxymethylglutathione + NAD+ <=> S-Formylglutathione + H+ + NADH  (cytosol)
   Genes: k141_20_20 or k141_30_99

89. S-Formylglutathione hydralase, EC 3.1.2.12
   S-Formylglutathione + H2O => Formate + Reduced glutathione + H+  (cytosol)
   Genes: k141_65_81

90. Glutathione hydralase (periplasmic), EC 3.4.19.13
   Reduced glutathione + H2O => Cys Gly + L-Glutamate  (periplasm)

91. GTP cyclohydrolase I, EC 3.5.4.16
   GTP + H2O => 2-Amino-4-hydroxy-6-(erythro-1,2,3-trihydroxypropyl)dihydropteridine triphosphate + Formate + H+  (cytosol)
   Genes: k141_55_215

92. Dihydroneopterin triphosphate pyrophosphatase, EC 3.6.1.67
   2-Amino-4-hydroxy-6-(erythro-1,2,3-trihydroxypropyl)dihydropteridine triphosphate + H2O => Dihydroneopterin monophosphate + H+ + Diphosphate  (cytosol)
   Genes: k141_16_256 or k141_47_11 or k141_78_265

93. Dihydroneopterin monophosphate dephosphorylase, EC 3.6.1.-
   Dihydroneopterin monophosphate + H2O => Dihydroneopterin + Phosphate  (cytosol)
   Genes: k141_47_11 or k141_78_265

94. Dihydroneopterin aldolase reversible, EC 4.1.2.25
   Dihydroneopterin <=> 6-hydroxymethyl dihydropterin + Glycolaldehyde  (cytosol)
   Genes: k141_91_91

95. 6-hydroxymethyl-dihydropterin pyrophosphokinase, EC 2.7.6.3
   6-hydroxymethyl dihydropterin + ATP => 6-hydroxymethyl-dihydropterin pyrophosphate + AMP + H+  (cytosol)
   Genes: k141_30_156 or k141_44_72

96. GTP cyclohydrolase II (25drapp), EC 3.5.4.25
   GTP + 3 H2O => 2,5-Diamino-6-(ribosylamino)-4-(3H)-pyrimidinone 5'-phosphate + Formate + 2 H+ + Diphosphate  (cytosol)
   Genes: k141_51_7

97. Diaminohydroxyphosphoribosylaminopryrimidine deaminase (25drapp), EC 3.5.4.26
   2,5-Diamino-6-(ribosylamino)-4-(3H)-pyrimidinone 5'-phosphate + H2O + H+ => 5-Amino-6-(5'-phosphoribosylamino)uracil + Ammonium  (cytosol)
   Genes: k141_30_235

98. 5-amino-6-(5-phosphoribosylamino)uracil reductase, EC 1.1.1.193
   5-Amino-6-(5'-phosphoribosylamino)uracil + H+ + NADPH => 5-Amino-6-(5'-phosphoribitylamino)uracil + NADP+  (cytosol)
   Genes: k141_30_235

99. Pyrimidine phosphatase, EC 3.1.3.-, 3.1.3.104
   5-Amino-6-(5'-phosphoribitylamino)uracil + H2O => 4-(1-D-Ribitylamino)-5-aminouracil + Phosphate  (cytosol)
   Genes: k141_55_9 or (k141_13_101 and k141_40_51)

100. GTP diphosphokinase, EC 2.7.6.5
   ATP + GTP => AMP + Guanosine 3'-diphosphate 5'-triphosphate + H+  (cytosol)
   Genes: k141_53_299 or k141_55_128

101. Guanosine 3'-diphosphate 5'-triphosphate 3'-diphosphatase, EC 3.1.7.2
   Guanosine 3'-diphosphate 5'-triphosphate + H2O => GTP + Diphosphate  (cytosol)
   Genes: k141_50_38 or k141_55_128

102. Hydroxyethylthiazole kinase, EC 2.7.1.50
   4-Methyl-5-(2-hydroxyethyl)-thiazole + ATP => 4-Methyl-5-(2-phosphoethyl)-thiazole + ADP + H+  (cytosol)
   Genes: k141_47_21 or k141_53_263

103. Hydroxymethylpyrimidine kinase (ATP), EC 2.7.1.49
   4-Amino-5-hydroxymethyl-2-methylpyrimidine + ATP => 4-Amino-2-methyl-5-phosphomethylpyrimidine + ADP + H+  (cytosol)
   Genes: k141_57_149

104. Isochorismate synthase, EC 5.4.4.2
   Chorismate <=> Isochorismate  (cytosol)
   Genes: k141_79_38 or k141_79_39

105. Isochorismatase, EC 3.3.2.1
   H2O + Isochorismate => 2,3-Dihydro-2,3-dihydroxybenzoate + Pyruvate  (cytosol)

106. Lipoate-ATP adenylate transferase, EC 2.7.7.63, 6.3.1.20
   ATP + Lipoate + H+ => Lipoyl-AMP + Diphosphate  (cytosol)
   Genes: k141_11_30

107. Lipoyl-adenylate protein ligase
   Lipoyl-AMP => AMP + Lipoate (protein bound)  (cytosol)
   Genes: k141_11_30

108. 3-methyl-2-oxobutanoate hydroxymethyltransferase, EC 2.1.2.11
   3-Methyl-2-oxobutanoate + H2O + 5,10-Methylenetetrahydrofolate => 2-Dehydropantoate + 5,6,7,8-Tetrahydrofolate  (cytosol)
   Genes: k141_53_297

109. 2-dehydropantoate 2-reductase, EC 1.1.1.169
   2-Dehydropantoate + H+ + NADPH => NADP+ + (R)-Pantoate  (cytosol)
   Genes: k141_14_140

110. NAD diphosphatase, EC 3.6.1.22, 3.6.1.9
   H2O + NAD+ => AMP + 2 H+ + NMN  (cytosol)
   Genes: k141_18_2 or k141_57_5

111. Nicotinamide-nucleotide adenylyltransferase, EC 2.7.7.1, 2.7.7.18
   ATP + H+ + NMN => NAD+ + Diphosphate  (cytosol)
   Genes: k141_14_11

112. Nicotinamide-nucleotide amidase, EC 3.5.1.42
   H2O + NMN => Ammonium + Nicotinate D-ribonucleotide  (cytosol)
   Genes: k141_62_84

113. NAD kinase, EC 2.7.1.23
   ATP + NAD+ => ADP + H+ + NADP+  (cytosol)
   Genes: k141_55_229

114. NAD nucleosidase, EC 3.2.2.5, 3.2.2.6, 3.5.1.-
   H2O + NAD+ => ADPribose + H+ + Nicotinamide  (cytosol)

115. Nicotinamidase, EC 3.5.1.19
   H2O + Nicotinamide => Nicotinate + Ammonium  (cytosol)
   Genes: k141_72_42

116. Nicotinic acid mononucleotide pyrophosphorylase, EC 6.3.4.21
   ATP + H2O + Nicotinate + 5-Phospho-alpha-D-ribose 1-diphosphate => ADP + Nicotinate D-ribonucleotide + Phosphate + Diphosphate  (cytosol)
   Genes: k141_86_10

117. NAD synthase (nh3), EC 6.3.1.5, 6.3.5.1
   ATP + Deamino-NAD+ + Ammonium => AMP + H+ + NAD+ + Diphosphate  (cytosol)
   Genes: k141_29_60

118. Pyridoxamine kinase, EC 2.7.1.35
   ATP + Pyridoxamine => ADP + H+ + Pyridoxamine 5'-phosphate  (cytosol)
   Genes: k141_20_83

119. Thiamine kinase, EC 2.7.1.89
   ATP + Thiamin => ADP + H+ + Thiamin monophosphate  (cytosol)

120. Tyrosine lyase, EC 4.1.99.19
   S-Adenosyl-L-methionine + NADPH + L-Tyrosine => P-Cresol + 5'-Deoxyadenosine + Dehydroglycine + H+ + L-Methionine + NADP+  (cytosol)
   Genes: k141_53_262

121. Uroporphyrinogen-III synthase, EC 4.2.1.75
   Hydroxymethylbilane => H2O + Uroporphyrinogen III  (cytosol)

122. Uroporphyrinogen methyltransferase, EC 2.1.1.107
   2 S-Adenosyl-L-methionine + Uroporphyrinogen III => 2 S-Adenosyl-L-homocysteine + Dihydrosirohydrochlorin + H+  (cytosol)
   Genes: k141_72_64

123. Sirohydrochlorin dehydrogenase (NAD), EC 1.3.1.76
   Dihydrosirohydrochlorin + NAD+ => H+ + NADH + Sirohydrochlorin  (cytosol)
   Genes: k141_72_64

124. Sirohydrochlorin ferrochelatase, EC 4.99.1.4
   Fe2+ + Sirohydrochlorin => 3 H+ + Siroheme  (cytosol)
   Genes: k141_72_64

125. Uroporphyrinogen decarboxylase (uroporphyrinogen III), EC 4.1.1.37
   4 H+ + Uroporphyrinogen III => 4 CO2 + Coproporphyrinogen III  (cytosol)

126. Coproporphyrinogen oxidase (O2 required), EC 1.3.3.3
   Coproporphyrinogen III + 2 H+ + O2 => 2 CO2 + 2 H2O + Protoporphyrinogen IX  (cytosol)
   Genes: k141_72_156

127. Protoporphyrinogen oxidase (aerobic), EC 1.3.3.4
   1.5 O2 + Protoporphyrinogen IX => 3 H2O + Protoporphyrin  (cytosol)
   Genes: k141_30_236

128. Ferrochelatase, EC 4.99.1.1
   Fe2+ + Protoporphyrin => 2 H+ + Protoheme  (cytosol)
   Genes: k141_78_345

129. Oxygen Independent coproporphyrinogen-III oxidase, EC 1.3.98.3, 1.3.99.22
   2 S-Adenosyl-L-methionine + Coproporphyrinogen III => 2 CO2 + 2 5'-Deoxyadenosine + 2 L-Methionine + Protoporphyrinogen IX  (cytosol)
   Genes: k141_31_126 or k141_72_156

Genes: k141_72_8, k141_10_91, k141_53_86, k141_57_175, k141_57_176, k141_53_87, k141_14_171, k141_53_346, k141_31_68, k141_13_132, k141_53_261, k141_31_150, k141_31_67, k141_57_30, k141_30_235, k141_13_79, k141_56_2, k141_44_99, k141_47_22, k141_53_234, k141_72_156, k141_31_126, k141_51_7, k141_31_64, k141_30_295, k141_14_105, k141_14_106, k141_40_35, k141_14_9, k141_79_40, k141_79_37, k141_91_91, k141_30_156, k141_14_124, k141_44_10, k141_50_32, k141_47_11, k141_78_265, k141_16_256, k141_69_27, k141_14_140, k141_14_19, k141_31_115, k141_55_56, k141_48_9, k141_57_147, k141_13_91, k141_20_20, k141_30_99, k141_78_345, k141_80_93, k141_31_110, k141_53_71, k141_53_299, k141_55_128, k141_50_38, k141_17_9, k141_40_45, k141_30_233, k141_77_57, k141_80_52, k141_55_215, k141_47_21, k141_53_263, k141_57_149, k141_44_72, k141_79_38, k141_79_39, k141_11_30, k141_80_78, k141_55_259, k141_55_223, k141_53_297, k141_18_2, k141_57_5, k141_55_229, k141_29_60, k141_86_10, k141_14_11, k141_62_84, k141_72_42, k141_18_20, k141_78_281, k141_13_80, k141_91_158, k141_50_69, k141_55_228, k141_18_31, k141_49_119, k141_55_9, k141_13_101, k141_40_51, k141_20_83, k141_31_159, k141_30_236, k141_16_126, k141_44_137, k141_65_81, k141_72_64, k141_16_334, k141_44_149, k141_49_61, k141_53_259, k141_53_262, k141_53_260, k141_53_264, k141_63_73